# Cardiolipin Biosynthesis CL(20:2(11Z,14Z)/22:5(7Z,10Z,13Z,16Z,19Z)/18:1(9Z)/20:4(5Z,8Z,11Z,14Z)) (SMP0254705)

Organism: Homo sapiens
Category: Metabolite Pathway / Metabolic

## Description
Cardiolipin (CL) is an important component of the inner mitochondrial membrane where it constitutes about 20% of the total lipid composition. It is essential for the optimal function of numerous enzymes that are involved in mitochondrial energy metabolism (Wikipedia). Cardiolipin biosynthesis occurs mainly in the mitochondria, but there also exists an alternative synthesis route for CDP-diacylglycerol that takes place in the endoplasmic reticulum. This second route may supplement this pathway. All membrane-localized enzymes are coloured dark green in the image. First, dihydroxyacetone phosphate (or glycerone phosphate) from glycolysis is used by the cytosolic enzyme glycerol-3-phosphate dehydrogenase [NAD(+)] to synthesize sn-glycerol 3-phosphate. Second, the mitochondrial outer membrane enzyme glycerol-3-phosphate acyltransferase esterifies an acyl-group to the sn-1 position of sn-glycerol 3-phosphate to form 1-acyl-sn-glycerol 3-phosphate (lysophosphatidic acid or LPA). Third, the enzyme 1-acyl-sn-glycerol-3-phosphate acyltransferase converts LPA into phosphatidic acid (PA or 1,2-diacyl-sn-glycerol 3-phosphate) by esterifying an acyl-group to the sn-2 position of the glycerol backbone. PA is then transferred to the inner mitochondrial membrane to continue cardiolipin synthesis. Fourth, magnesium-dependent phosphatidate cytidylyltransferase catalyzes the conversion of PA into CDP-diacylglycerol. Fifth, CDP-diacylglycerol--glycerol-3-phosphate 3-phosphatidyltransferase synthesizes phosphatidylglycerophosphate (PGP). Sixth, phosphatidylglycerophosphatase and protein-tyrosine phosphatase dephosphorylates PGP to form phosphatidylglycerol (PG). Last, cardiolipin synthase catalyzes the synthesis of cardiolipin by transferring a phosphatidyl group from a second CDP-diacylglycerol to PG. It requires a divalent metal cation cofactor.

## References
PMID 16678169, PMID 21173190, PMID 22409430, PMID 16460752, PMID 24549054, PMID 7772607, PMID 14702039, PMID 17974005